One subsystem of KBase model GCF_000253035.1, a genome-scale metabolic model of Parachlamydia acanthamoebae UV-7: 26 reactions and 12 genes.
The model file names no subsystems; reactions are grouped by the subsystem or pathway that their identifiers have in BiGG, VMH, KEGG or MetaCyc, so a group may be only a fragment of its pathway.

reaction | equation | compartment | EC | gene rule | PMID
ATP:AMP phosphotransferase | ATP + AMP + H+ ⇌ 2 ADP | cytosol | 2.7.4.3 | PUV_RS04905 | -
AMP phosphoribohydrolase | H2O + AMP ⇌ ribose-5-phosphate + Adenine | cytosol | 3.2.2.4 | PUV_RS01345 | -
Adenine aminohydrolase | H2O + H+ + Adenine ⇌ NH3 + HYXN | cytosol | 3.5.4.2 | PUV_RS12595 | -
rxn04457 | 5-Hydroxy-2-oxo-4-ureido-2,5-dihydro-1H-imidazole-5-carboxylate → CO2 + (R)-Allantoin | cytosol | - | - | -
ATP:GDP phosphotransferase | ATP + GDP ⇌ ADP + GTP | cytosol | 2.7.4.6 | PUV_RS05480 and PUV_RS05470 | -
ATP:(d)GMP phosphotransferase | ATP + H+ + dGMP ⇌ ADP + dGDP | cytosol | 2.7.4.12, 2.7.4.8 | PUV_RS08715 | -
ATP:dGDP phosphotransferase | ATP + dGDP ⇌ ADP + dGTP | cytosol | 2.7.4.6 | PUV_RS05480 and PUV_RS05470 | -
dGTP triphosphohydrolase | H2O + dGTP ⇌ Deoxyguanosine + Triphosphate | cytosol | 3.1.5.1 | PUV_RS01395 | -
ATP:IDP phosphotransferase | ATP + IDP ⇌ ADP + ITP | cytosol | 2.7.4.6 | PUV_RS05480 and PUV_RS05470 | -
ADPribose ribophosphohydrolase | H2O + ADPribose → AMP + 2 H+ + ribose-5-phosphate | cytosol | 3.6.1.-, 3.6.1.13, 3.6.1.21 | PUV_RS06880 | -
2'-Deoxyadenosine 5'-diphosphate:oxidized-thioredoxin 2'-oxidoreductase | ADP + trdrd → H2O + dADP + trdox | cytosol | 1.17.4.1 | PUV_RS00050 or PUV_RS00045 | -
ATP:dAMP phosphotransferase | ATP + H+ + dAMP ⇌ ADP + dADP | cytosol | 2.7.4.11, 2.7.4.3 | PUV_RS04905 | -
ATP:dADP phosphotransferase | ATP + dADP ⇌ ADP + dATP | cytosol | 2.7.4.6 | PUV_RS05480 and PUV_RS05470 | -
ATP diphosphate-lyase (cyclizing; 3',5'-cyclic-AMP-forming) | ATP → PPi + H+ + cAMP | cytosol | 4.6.1.1 | (PUV_RS08095 and PUV_RS06150) or (PUV_RS08095 and PUV_RS06150) | -
2'-Deoxyguanosine 5'-diphosphate:oxidized-thioredoxin 2'-oxidoreductase | GDP + trdrd → H2O + dGDP + trdox | cytosol | 1.17.4.1 | PUV_RS00050 or PUV_RS00045 | -
(S)-ureidoglycolate amidohydrolase (decarboxylating) | CO2 + 2 NH3 + Glyoxalate → H2O + 2 H+ + Ureidoglycolate | cytosol | 3.5.1.116, 3.5.3.19 | - | -
xanthine:NAD+ oxidoreductase | NADH + H+ + Urate → H2O + NAD + XAN | cytosol | 1.1.1.204, 1.17.1.4 | - | -
hypoxanthine:NAD+ oxidoreductase | NADH + H+ + XAN → H2O + NAD + HYXN | cytosol | 1.17.1.4 | - | -
XMP:pyrophosphate phosphoribosyltransferase | PRPP + XAN → PPi + H+ + XMP | cytosol | 2.4.2.22, 2.4.2.8 | - | -
Xanthosine-5'-phosphate:L-glutamine amido-ligase (AMP-forming) | H2O + ATP + L-Glutamine + XMP → PPi + AMP + L-Glutamate + 3 H+ + GMP | cytosol | 6.3.5.2 | - | -
ATP:GMP phosphotransferase | ATP + H+ + GMP ⇌ ADP + GDP | cytosol | 2.7.4.8 | PUV_RS08715 | -
5-phosphoribosylamine:diphosphate phospho-alpha-D-ribosyltransferase (glutamate-amidating) | H2O + L-Glutamine + PRPP → PPi + L-Glutamate + H+ + 5-Phosphoribosylamine | cytosol | 2.4.2.14 | - | -
5-Phospho-D-ribosylamine:glycine ligase (ADP-forming) | ATP + Glycine + 5-Phosphoribosylamine → ADP + Phosphate + H+ + GAR | cytosol | 6.3.4.13 | - | -
10-Formyltetrahydrofolate:5'-phosphoribosylglycinamide formyltransferase | 10-Formyltetrahydrofolate + GAR → H+ + Tetrahydrofolate + N-Formyl-GAR | cytosol | 2.1.2.2 | - | -
5'-Phosphoribosylformylglycinamide:L-glutamine amido-ligase (ADP-forming) | H2O + ATP + L-Glutamine + N-Formyl-GAR → ADP + Phosphate + L-Glutamate + H+ + 5'-Phosphoribosylformylglycinamidine | cytosol | 6.3.5.3 | - | -
2-(Formamido)-N1-(5-phosphoribosyl)acetamidine cyclo-ligase (ADP-forming) | ATP + 5'-Phosphoribosylformylglycinamidine → ADP + Phosphate + H+ + AIR | cytosol | 6.3.3.1 | - | -

Genes: PUV_RS04905, PUV_RS12595, PUV_RS01345, PUV_RS05480, PUV_RS05470, PUV_RS01395, PUV_RS08715, PUV_RS06880, PUV_RS00050, PUV_RS00045, PUV_RS08095, PUV_RS06150

Subsystem: Purine metabolism